Path2Models BMID000000140350: Fatty acid degradation
Organism: Clavibacter michiganensis subsp. michiganensis (strain NCPPB 382)
17 reactions and 10 genes.
The model assigns no subsystems; reactions are grouped by the KEGG pathway of their KEGG reaction, so a group may be only a fragment of its pathway. Arrows are two-way because the pipeline did not curate directions.

- CoA + 3-oxohexanoyl-CoA ⇌ acetyl-CoA(4-) + butanoyl-CoA in the intracellular. butanoyl-CoA:acetyl-CoA C-butanoyltransferase (EC 2.3.1.155, 2.3.1.16, 2.3.1.9), encoded by CMM_1662. KEGG R01177.
- CoA + 3-oxooctanoyl-CoA ⇌ acetyl-CoA(4-) + hexanoyl-CoA in the intracellular. Hexanoyl-CoA:acetyl-CoA C-acyltransferase (EC 2.3.1.155, 2.3.1.16, 2.3.1.9), encoded by CMM_1662. KEGG R04747.
- CoA + 3-oxodecanoyl-CoA ⇌ acetyl-CoA(4-) + octanoyl-CoA(4-) in the intracellular. Octanoyl-CoA:acetyl-CoA C-acyltransferase (EC 2.3.1.155, 2.3.1.16, 2.3.1.9), encoded by CMM_1662. KEGG R03778.
- CoA + 3-oxolauroyl-CoA ⇌ acetyl-CoA(4-) + decanoyl-CoA in the intracellular. Decanoyl-CoA:acetyl-CoA C-acyltransferase (EC 2.3.1.155, 2.3.1.16, 2.3.1.9), encoded by CMM_1662. KEGG R04742.
- CoA + 3-oxotetradecanoyl-CoA ⇌ acetyl-CoA(4-) + lauroyl-CoA(4-) in the intracellular. Lauroyl-CoA:acetyl-CoA C-acyltransferase (EC 2.3.1.155, 2.3.1.16, 2.3.1.9), encoded by CMM_1662. KEGG R03858.
- CoA + 3-oxopalmitoyl-CoA(4-) ⇌ acetyl-CoA(4-) + myristoyl-CoA(4-) in the intracellular. myristoyl-CoA:acetylCoA C-myristoyltransferase (EC 2.3.1.155, 2.3.1.16, 2.3.1.9), encoded by CMM_1662. KEGG R03991.
- H(+) + myristoyl-CoA(4-) + FAD ⇌ H(+) + FADH2 + trans-tetradec-2-enoyl-CoA in the intracellular. Tetradecanoyl-CoA:(acceptor) 2,3-oxidoreductase (EC 1.3.3.6, 1.3.8.7, 1.3.8.8, 1.3.8.9, 1.3.99.-, 1.3.99.13, 1.3.99.3), encoded by CMM_0813. KEGG R03990.
- H(+) + lauroyl-CoA(4-) + FAD ⇌ H(+) + FADH2 + trans-dodec-2-enoyl-CoA(4-) in the intracellular. Lauroyl-CoA:(acceptor) 2,3-oxidoreductase (EC 1.3.3.6, 1.3.8.7, 1.3.8.8, 1.3.99.-, 1.3.99.13, 1.3.99.3), encoded by CMM_0813. KEGG R03857.
- H(+) + FADH2 + trans-dec-2-enoyl-CoA ⇌ H(+) + decanoyl-CoA + FAD in the intracellular. Decanoyl-CoA:(acceptor) 2,3-oxidoreductase (EC 1.3.3.6, 1.3.8.7, 1.3.8.8, 1.3.99.-, 1.3.99.13, 1.3.99.3), encoded by CMM_0813. KEGG R04754.
- H(+) + octanoyl-CoA(4-) + FAD ⇌ H(+) + FADH2 + trans-oct-2-enoyl-CoA in the intracellular. Octanoyl-CoA:oxygen 2-oxidoreductase (EC 1.3.3.6, 1.3.8.7, 1.3.8.8, 1.3.99.-, 1.3.99.13, 1.3.99.3), encoded by CMM_0813. KEGG R03777.
- H(+) + FADH2 + trans-hex-2-enoyl-CoA ⇌ H(+) + hexanoyl-CoA + FAD in the intracellular. Hexanoyl-CoA:(acceptor) 2,3-oxidoreductase (EC 1.3.3.6, 1.3.8.1, 1.3.8.7, 1.3.8.8, 1.3.99.-, 1.3.99.13, 1.3.99.2, 1.3.99.3), encoded by CMM_0813. KEGG R04751.
- H(+) + crotonoyl-CoA(4-) + FADH2 ⇌ H(+) + butanoyl-CoA + FAD in the intracellular. Butanoyl-CoA:oxygen 2-oxidoreductase (EC 1.3.3.6, 1.3.8.1, 1.3.8.7, 1.3.99.-, 1.3.99.2, 1.3.99.3), encoded by CMM_0813. KEGG R01175.
- H(+) + NADH(2-) + aldehyde ⇌ NAD(+) + a primary alcohol in the intracellular. primary_alcohol:NAD+ oxidoreductase (EC 1.1.1.1, 1.1.1.71), encoded by CMM_1256 or CMM_2126. KEGG R00623, R07326.
- H(+) + NADH(2-) + acetoacetyl-CoA(4-) ⇌ (S)-3-hydroxybutanoyl-CoA(4-) + NAD(+) in the intracellular. (S)-3-Hydroxybutanoyl-CoA:NAD+ oxidoreductase (EC 1.1.1.157, 1.1.1.211, 1.1.1.35), encoded by CMM_0206. KEGG R01975.
- H(+) + CO(2) + crotonoyl-CoA(4-) + FADH2 ⇌ 2 H(+) + glutaryl-CoA(5-) + FAD in the intracellular. Glutaryl-CoA:(acceptor) 2,3-oxidoreductase (decarboxylating) (EC 1.3.8.6, 1.3.99.7), encoded by CMM_1026. KEGG R02487.
- diphosphate(3-) + AMP + palmitoyl-CoA ⇌ palmitate + CoA + ATP in the intracellular. Palmitate:CoA ligase (AMP-forming) (EC 6.2.1.12, 6.2.1.3), encoded by CMM_1414 or CMM_1418 or CMM_1877 or CMM_2418. KEGG R01280.
- H(+) + palmitoyl-CoA + FAD ⇌ H(+) + FADH2 + (E)-hexadec-2-enoyl-CoA in the intracellular. Palmitoyl-CoA:oxygen 2-oxidoreductase (EC 1.3.3.6, 1.3.8.7, 1.3.8.8, 1.3.8.9, 1.3.99.-, 1.3.99.13, 1.3.99.3), encoded by CMM_0813. KEGG R01279.

Genes: CMM_1662, CMM_1256, CMM_2126, CMM_1026, CMM_1414, CMM_1418, CMM_1877, CMM_2418, CMM_0813, CMM_0206